Nitrotoluene degradation in Blautia obeum 2 (metagenomic species pangenome msp_0722)
Subsystem of Gut microbiome atlas model msp_0722, a genome-scale metabolic model of Blautia obeum 2 (metagenomic species pangenome msp_0722). It holds 3 reactions.
The model file names no subsystems; reactions are grouped by the subsystem or pathway that their identifiers have in BiGG, VMH, KEGG or MetaCyc, so a group may be only a fragment of its pathway.

reaction | equation | compartment | EC | gene rule | PMID
rxn07804 | 2 NADPH + 2 H+ + Trinitrotoluene => H2O + 2 NADP + 4-Hydroxylamino-2,6-dinitrotoluene | cytosol | 1.-.-.- | - | -
rxn07807 | 2 NADH + 2 H+ + Trinitrotoluene => H2O + 2 NAD + 4-Hydroxylamino-2,6-dinitrotoluene | cytosol | 1.-.-.- | - | -
rxn07832 | 2 NADH + 2 H+ + Trinitrotoluene <=> H2O + 2 NAD + 2-Hydroxylamino-4,6-dinitrotoluene | cytosol | 1.-.-.- | - | -